A KEGG organism pathway
Organism: Cellulomonas sp. C5510 (Prokaryotes > Bacteria > Actinomycetota > Cellulomonas)
Projected from a reference pathway through KEGG orthologs, so not all of it need apply to this organism.

## Reactions
- Acetyl-CoA => Acetoacetyl-CoA. 2 Acetyl-CoA <=> CoA + Acetoacetyl-CoA (R00238, EC 2.3.1.9). Catalysed by acetyl-CoA C-acetyltransferase: K5O09_15945.
- Propanoyl-CoA => (S)-Methylmalonyl-CoA. ATP + Propanoyl-CoA + HCO3- <=> ADP + Orthophosphate + (S)-Methylmalonyl-CoA (R01859, EC 6.4.1.3). Catalysed by acetyl-CoA/propionyl-CoA/long-chain acyl-CoA carboxylase, biotin carboxylase, biotin carboxyl carrier protein: K5O09_04585; propionyl-CoA/long-chain acyl-CoA carboxylase carboxyl transferase subunit: K5O09_04615.
- Hydrogen peroxide => Oxygen. 2 Hydrogen peroxide <=> Oxygen + 2 H2O (R00009, EC 1.11.1.6). Catalysed by catalase: K5O09_11230.
- Glyoxylate + L-Glutamate => 2-Oxoglutarate + Glycine. Glycine + 2-Oxoglutarate <=> Glyoxylate + L-Glutamate (R00372, EC 2.6.1.-). Catalysed by 2-aminoadipate transaminase: K5O09_18375.
- Glyoxylate => Glycine. L-Alanine + Glyoxylate <=> Pyruvate + Glycine (R00369, EC 2.6.1.-). Catalysed by 2-aminoadipate transaminase: K5O09_18375.
- Glycine => L-Serine. 5,10-Methylenetetrahydrofolate + Glycine + H2O <=> Tetrahydrofolate + L-Serine (R00945, EC 2.1.2.1). Catalysed by glycine hydroxymethyltransferase: K5O09_14325.
- Glycine => Ammonia. Glycine + Tetrahydrofolate + NAD+ <=> 5,10-Methylenetetrahydrofolate + Ammonia + CO2 + NADH + H+ (R01221, EC 1.4.1.27). Catalysed by glycine cleavage system P protein (glycine dehydrogenase): gcvP (K5O09_00325); dihydrolipoyl dehydrogenase: lpdA (K5O09_08390); glycine cleavage system T protein (aminomethyltransferase): gcvT (K5O09_00330); glycine cleavage system H protein: gcvH (K5O09_00335).
- Acetyl-CoA + Oxaloacetate <=> Citrate. Citrate + CoA <=> Acetyl-CoA + H2O + Oxaloacetate (R00351, EC 2.3.3.1). Catalysed by citrate synthase: K5O09_04320.
- Citrate <=> cis-Aconitate. Citrate <=> cis-Aconitate + H2O (R01325, EC 4.2.1.3). Catalysed by aconitate hydratase A / 2-methylisocitrate dehydratase: K5O09_08720.
- cis-Aconitate <=> Isocitrate. Isocitrate <=> cis-Aconitate + H2O (R01900, EC 4.2.1.3). Catalysed by aconitate hydratase A / 2-methylisocitrate dehydratase: K5O09_08720.
- 2-Oxoglutarate + Glyoxylate => 2-Hydroxy-3-oxoadipate. 2-Hydroxy-3-oxoadipate + CO2 <=> 2-Oxoglutarate + Glyoxylate (R00474, EC 2.2.1.5). Catalysed by multifunctional 2-oxoglutarate metabolism enzyme: K5O09_12820.
- L-Glutamate => L-Glutamine. ATP + L-Glutamate + Ammonia <=> ADP + Orthophosphate + L-Glutamine (R00253, EC 6.3.1.2). Catalysed by glutamine synthetase: K5O09_07585, glnA (K5O09_08335).
- D-Glycerate => 2-Phospho-D-glycerate. D-Glycerate + ATP <=> 2-Phospho-D-glycerate + ADP (R08572, EC 2.7.1.165). Catalysed by glycerate 2-kinase: K5O09_05265, K5O09_08460.
- Acetate => Acetyl-CoA. ATP + Acetate + CoA <=> AMP + Diphosphate + Acetyl-CoA (R00235, EC 6.2.1.1). Catalysed by acetyl-CoA synthetase: acs (K5O09_01375), acs (K5O09_06475).
- 4-Hydroxy-2-oxoglutarate <=> Pyruvate + Glyoxylate (R00470, EC 4.1.3.42). Catalysed by 2-dehydro-3-deoxyphosphogluconate aldolase / (4S)-4-hydroxy-2-oxoglutarate aldolase: eda (K5O09_15255).
- N-Formylderivatives => Formate. 10-Formyltetrahydrofolate + H2O <=> Formate + Tetrahydrofolate (R00944, EC 3.5.1.10). Catalysed by formyltetrahydrofolate deformylase: purU (K5O09_14340).

The pathway described above: Glyoxylate and dicarboxylate metabolism - Cellulomonas sp. C5510
KEGG pathway celc00630
Class: Metabolism > Carbohydrate metabolism

## Modules complete in this genome
- Glycine cleavage system (M00621)
